37330.24 (emmamglass/ProbioticsAndWomensHealth): D-Alanine metabolism
Organism: Nocardia nova
3 reactions and 4 genes.
The model file names no subsystems; reactions are grouped by the subsystem or pathway that their identifiers have in BiGG, VMH, KEGG or MetaCyc, so a group may be only a fragment of its pathway.
The model names genes by KEGG entries, such as cbq:AL705_02610. These are probably homologs, not this organism's own genes.

1. ALAR (rxn38030_c), EC 5.1.1.1
   L-Alanine <-> D-Alanine  (cytosol)
   Genes: cbq:AL705_02610 or nno:NONO_c10100

2. D-Alanine:poly(ribitol phosphate) ligase (AMP-forming) (rxn06227_c), EC 6.1.1.13
   D-Alanine + (Ribitol phosphate)n + ATP <-> O-D-Alanyl-poly(ribitol phosphate) + PPi + AMP + H+  (cytosol)
   Genes: mxe:MYXE_01140

3. ALAALAr (rxn38070_c), EC 6.3.2.4
   ATP + 2 D-Alanine -> ADP + Phosphate + H+ + Ala-Ala  (cytosol)
   Genes: nno:NONO_c56670

Genes: mxe:MYXE_01140, cbq:AL705_02610, nno:NONO_c10100, nno:NONO_c56670